purine ribonucleosides degradation in an organism or community that the file does not name
Subsystem of GCA_025147485.1 (dienerlab/2026_strain_course), a genome-scale metabolic model of an organism or community that the file does not name. It holds 16 reactions and 3 genes.

1. Adenosine aminohydrolase (rxn01137_c0), EC 3.5.4.4
   H+ + H2O + Adenosine -> NH3 + Inosine  (cytosol)
   Genes: CP102263_1_1694

2. inosine:phosphate alpha-D-ribosyltransferase (rxn01358_c0), EC 2.4.2.1
   Phosphate + Inosine <-> Ribose 1-phosphate + HYXN  (cytosol)
   Genes: CP102263_1_1694 or CP102263_1_1890

3. Deoxyinosine:orthophosphate ribosyltransferase (rxn01985_c0), EC 2.4.2.1
   Phosphate + Deoxyinosine <-> HYXN + deoxyribose-1-phosphate  (cytosol)
   Genes: CP102263_1_1694 or CP102263_1_1890

4. Deoxyguanosine:orthophosphate ribosyltransferase (rxn01446_c0), EC 2.4.2.1
   Phosphate + Deoxyguanosine <-> Guanine + deoxyribose-1-phosphate  (cytosol)
   Genes: CP102263_1_1694 or CP102263_1_1890

5. guanosine:phosphate alpha-D-ribosyltransferase (rxn01548_c0), EC 2.4.2.1
   Phosphate + Guanosine <-> Ribose 1-phosphate + Guanine  (cytosol)
   Genes: CP102263_1_1694 or CP102263_1_1890

6. D-Ribose 1,5-phosphomutase (rxn00778_c0), EC 5.4.2.2
   Ribose 1-phosphate <-> ribose-5-phosphate  (cytosol)
   Genes: CP102263_1_3243

7. Adenosine:phosphate alpha-D-ribosyltransferase (rxn01138_c0), EC 2.4.2.1
   Phosphate + Adenosine <-> Adenine + Ribose 1-phosphate  (cytosol)
   Genes: CP102263_1_1694 or CP102263_1_1890

8. Deoxyadenosine:orthophosphate ribosyltransferase (rxn01859_c0), EC 2.4.2.1
   Phosphate + Deoxyadenosine <-> Adenine + deoxyribose-1-phosphate  (cytosol)
   Genes: CP102263_1_1694 or CP102263_1_1890

9. deoxyuridine:orthophosphate 2-deoxy-D-ribosyltransferase (rxn01799_c0), EC 2.4.2.1
   Phosphate + Deoxyuridine <-> Uracil + deoxyribose-1-phosphate  (cytosol)
   Genes: CP102263_1_1694 or CP102263_1_1890

10. 2-Deoxy-D-ribose 1-phosphate 1,5-phosphomutase (rxn01986_c0), EC 5.4.2.7
   deoxyribose-1-phosphate <-> deoxyribose-5-phosphate  (cytosol)

11. purine-nucleoside:phosphate ribosyltransferase (rxn01684_c0), EC 2.4.2.1
   Phosphate + Nebularine <-> Ribose 1-phosphate + Purine  (cytosol)
   Genes: CP102263_1_1694 or CP102263_1_1890

12. D-Ribose 1,5-phosphomutase (rxn15115_c0), EC 5.4.2.2
   Ribose 1-phosphate <-> alpha-D-Ribose 5-phosphate  (cytosol)
   Genes: CP102263_1_3243

13. N-Ribosylnicotinamide:orthophosphate ribosyltransferase (rxn01646_c0), EC 2.4.2.1
   Phosphate + N-Ribosylnicotinamide -> H+ + Ribose 1-phosphate + Nicotinamide  (cytosol)
   Genes: CP102263_1_1694 or CP102263_1_1890

14. Nicotinate D-ribonucleoside:orthophosphate ribosyltransferase (rxn01647_c0), EC 2.4.2.1
   Phosphate + Nicotinate D-ribonucleoside -> H+ + Ribose 1-phosphate + Niacin  (cytosol)
   Genes: CP102263_1_1694 or CP102263_1_1890

15. Xanthosine:orthophosphate ribosyltransferase (rxn01649_c0), EC 2.4.2.1
   Phosphate + Xanthosine -> Ribose 1-phosphate + XAN  (cytosol)
   Genes: CP102263_1_1694 or CP102263_1_1890

16. Deoxyadenosine aminohydrolase (rxn01858_c0), EC 3.5.4.4
   H+ + H2O + Deoxyadenosine -> NH3 + Deoxyinosine  (cytosol)
   Genes: CP102263_1_1694

Genes: CP102263_1_3243, CP102263_1_1694, CP102263_1_1890